Benzoate degradation in an organism or community that the file does not name
Subsystem of 24_shewanella_putrefaciens_gca_002157365 (hariszaf/metabolic_toy_model), a genome-scale metabolic model of an organism or community that the file does not name. It holds 3 reactions and 6 genes.
The model file names no subsystems; reactions are grouped by the subsystem or pathway that their identifiers have in BiGG, VMH, KEGG or MetaCyc, so a group may be only a fragment of its pathway.

1. 4-Carboxymuconolactone carboxy-lyase (rxn02483_c0), EC 4.1.1.44
   H+ + 4-Carboxymuconolactone → CO2 + 3-oxoadipate-enol-lactone  (cytosol)
   Genes: ENSB:xKyDBqbKWoAb6dl

2. 4-Carboxymethylbut-3-en-4-olide enol-lactonohydrolase (rxn02144_c0), EC 3.1.1.24
   H2O + 3-oxoadipate-enol-lactone → H+ + 3-Oxoadipate  (cytosol)
   Genes: ENSB:QkNEQxkQM5Dxsv_

3. Succinyl-CoA:3-oxoadipate CoA-transferase (rxn02143_c0), EC 2.8.3.6
   5 H+ + Succinyl-CoA + 3-Oxoadipate ⇌ Succinate + 3-Oxoadipyl-CoA  (cytosol)
   Genes: ENSB:VUK3xSSQVRYTSJ7 or ENSB:tFiPEKuDbCqdmp9 or ENSB:XH82OAxGmgo2eEI or ENSB:fITRsVHO_-DZLAI

Genes: ENSB:VUK3xSSQVRYTSJ7, ENSB:tFiPEKuDbCqdmp9, ENSB:XH82OAxGmgo2eEI, ENSB:fITRsVHO_-DZLAI, ENSB:xKyDBqbKWoAb6dl, ENSB:QkNEQxkQM5Dxsv_